One subsystem of EMBL GEMs Rhizobium leguminosarum OV483, a genome-scale metabolic model of Rhizobium leguminosarum OV483: 3 reactions and 10 genes.
The model file names no subsystems; reactions are grouped by the subsystem or pathway that their identifiers have in BiGG, VMH, KEGG or MetaCyc, so a group may be only a fragment of its pathway.

1. Alcohol dehydrogenase  glycerol  NADP, EC 1.1.1.72
   D-Glyceraldehyde + H+ + NADPH => Glycerol + NADP+  (cytosol)
   Genes: WP_037058304.1 or WP_037068537.1

2. Dihydroxyacetone kinase, EC 2.7.1.29
   ATP + Dihydroxyacetone => ADP + Dihydroxyacetone phosphate + H+  (cytosol)
   Genes: WP_037058426.1 or WP_037060196.1 or WP_037061861.1 or WP_037067627.1 or WP_037069791.1

3. D-Glyceraldehyde dehydrogenase, EC 1.2.1.3
   D-Glyceraldehyde + H2O + NAD+ => (R)-Glycerate + 2 H+ + NADH  (cytosol)
   Genes: WP_037058486.1 or WP_037060137.1 or WP_037067498.1

Genes: WP_037058304.1, WP_037068537.1, WP_037058426.1, WP_037060196.1, WP_037061861.1, WP_037067627.1, WP_037069791.1, WP_037058486.1, WP_037060137.1, WP_037067498.1

Subsystem: Glycerolipid metabolism